Organism: Escherichia coli
Category: Metabolite Pathway / Metabolic

Description:
Phospholipids are membrane components in E. coli. The major phospholipids of E. coli are phosphatidylethanolamine, phosphatidylglycerol, and cardiolipin. All phospholipids contain sn-glycerol-3-phosphate esterified with fatty acids at the sn-1 and sn-2 positions. The reaction starts from a glycerone phosphate (dihydroxyacetone phosphate) produced in glycolysis. The glycerone phosphate is transformed into an sn-glycerol 3-phosphate (glycerol 3 phosphate) by NADPH-driven glycerol-3-phosphate dehydrogenase. sn-Glycerol 3-phosphate is transformed to a 1-acyl-sn-glycerol 3-phosphate (lysophosphatidic acid). This can be achieved by an sn-glycerol-3-phosphate acyltransferase that interacts either with a long-chain acyl-CoA or with an acyl-[acp]. The 1-acyl-sn-glycerol 3-phosphate is transformed into a 1,2-diacyl-sn-glycerol 3-phosphate (phosphatidic acid) through a 1-acylglycerol-3-phosphate O-acyltransferase. This compound is then converted into a CPD-diacylglycerol through a CTP phosphatidate cytididyltransferase. CPD-diacylglycerol can be transformed either into an L-1-phosphatidylserine or an L-1-phosphatidylglycerol-phosphate through a phosphatidylserine synthase or a phosphatidylglycerophosphate synthase, respectively. The L-1-phosphatidylserine transforms into L-1-phosphatidylethanolamine through a phosphatidylserine decarboxylase. On the other hand, L-1-phosphatidylglycerol-phosphate gets transformed into an L-1-phosphatidyl-glycerol through a phosphatidylglycerophosphatase. These 2 products combine to produce a cardiolipin and an ethanolamine. The L-1 phosphatidyl-glycerol can also interact with cardiolipin synthase resulting in a glycerol and a cardiolipin.

Proteins:
1-acyl-sn-glycerol-3-phosphate acyltransferase (plsC, P26647); Glycerol-3-phosphate dehydrogenase [NAD(P)+] (gpsA, P0A6S7); CDP-diacylglycerol--serine O-phosphatidyltransferase (pssA, P23830); Acyl carrier protein (acpP, P0A6A8); Glycerol-3-phosphate acyltransferase (plsB, P0A7A7); cardiolipin synthase c (clsC, P75919); Phosphatidate cytidylyltransferase (cdsA, P0ABG1); Phosphatidylserine decarboxylase proenzyme (psd, P0A8K1)

Metabolites:
CDP-DG(15:0/14:0(3-OH)); CL(15:0/14:0(3-OH)/14:0/14:0); Carbon dioxide; Coenzyme A; Cytidine monophosphate; Cytidine triphosphate; DG(15:0/14:0(3-OH)/0:0); DG(19:1(9Z)/18:1(9Z)/0:0); Dihydroxyacetone phosphate; Ethanolamine; Glycerol 3-phosphate; Hydrogen Ion; L-Serine; LPA(18:1(9Z)/0:0); NADP; NADPH; Octadecenoyl-CoA (N-C18:1CoA); PE(15:0/14:0(3-OH)); PG(14:0/14:0); PS(15:0/14:0(3-OH)); Pyrophosphate; Stearoyl-CoA

Reactions and transport:
1. Dihydroxyacetone phosphate + Hydrogen Ion + NADPH => NADP + Glycerol 3-phosphate; catalysed by glycerol-3-phosphate dehydrogenase (aerobic) (gpsA); EC 1.1.1.94
2. Acyl carrier protein (acpP) + Glycerol 3-phosphate => Acyl carrier protein (acpP) + LPA(18:1(9Z)/0:0); catalysed by Glycerol-3-phosphate acyltransferase (plsB)
3. LPA(18:1(9Z)/0:0) + Stearoyl-CoA => Coenzyme A + DG(19:1(9Z)/18:1(9Z)/0:0); catalysed by 1-acyl-sn-glycerol-3-phosphate acyltransferase (plsC)
4. Acyl carrier protein (acpP) + LPA(18:1(9Z)/0:0) => Acyl carrier protein (acpP) + DG(19:1(9Z)/18:1(9Z)/0:0); catalysed by 1-acyl-sn-glycerol-3-phosphate acyltransferase (plsC)
5. Octadecenoyl-CoA (N-C18:1CoA) + Glycerol 3-phosphate => Coenzyme A + LPA(18:1(9Z)/0:0); catalysed by Glycerol-3-phosphate acyltransferase (plsB)
6. DG(15:0/14:0(3-OH)/0:0) + Cytidine triphosphate + Hydrogen Ion => CDP-DG(15:0/14:0(3-OH)) + Pyrophosphate; catalysed by Phosphatidate cytidylyltransferase (cdsA)
7. L-Serine + CDP-DG(15:0/14:0(3-OH)) => Cytidine monophosphate + PS(15:0/14:0(3-OH)) + Hydrogen Ion; catalysed by CDP-diacylglycerol--serine O-phosphatidyltransferase (pssA)
8. PS(15:0/14:0(3-OH)) + Hydrogen Ion => PE(15:0/14:0(3-OH)) + Carbon dioxide; catalysed by Phosphatidylserine decarboxylase proenzyme (psd)
9. PE(15:0/14:0(3-OH)) + PG(14:0/14:0) => Ethanolamine + CL(15:0/14:0(3-OH)/14:0/14:0); catalysed by cardiolipin synthase c (clsC)

Linked pathways:
glycolysis and pyruvate dehydrogenase (SMP00807)

References:
PMID 26443744, PMID 8041620, PMID 9278503, PMID 16738553, PMID 10074094, PMID 6251087, PMID 6997313, PMID 1557036, PMID 2995358, PMID 2002065, PMID 9205837, PMID 3042771, PMID 7610040, PMID 3003065, PMID 8195097, PMID 9097040, PMID 2846511, PMID 8940025

Pathway: Phospholipid Biosynthesis CL(15:0/14:0(3-OH)/14:0/14:0) (SMP0001961, PW001947)